De Novo Triacylglycerol Biosynthesis TG(20:0/a-25:0/15:0) (SMP0140646)

Organism: Mus musculus
Category: Metabolite Pathway / Metabolic

Summary
A triglyceride (TG, triacylglycerol, TAG, or triacylglyceride) is an ester derived from glycerol and three fatty acids. Triglycerides are the main constituents of body fat in humans and other animals, as well as vegetable fat. They are also present in the blood to enable the bidirectional transference of adipose fat and blood glucose from the liver, and are a major component of human skin oils. (Wikipedia) De novo biosynthesis of triglycerides is also known as the phosphatidic acid pathway, and it is mainly associated with the liver and adipose tissue. All membrane-localized enzymes are coloured dark green in the image. First, dihydroxyacetone phosphate (or glycerone phosphate) from glycolysis is used by the cytosolic enzyme glycerol-3-phosphate dehydrogenase [NAD(+)] to synthesize sn-glycerol 3-phosphate. Second, the mitochondrial outer membrane enzyme glycerol-3-phosphate acyltransferase esterifies an acyl-group to the sn-1 position of sn-glycerol 3-phosphate to form 1-acyl-sn-glycerol 3-phosphate (lysophosphatidic acid or LPA). The next three steps are localized to the endoplasmic reticulum membrane. The enzyme 1-acyl-sn-glycerol-3-phosphate acyltransferase converts LPA into phosphatidic acid (1,2-diacyl-sn-glycerol 3-phosphate) by esterifying an acyl-group to the sn-2 position of the glycerol backbone. Next, magnesium-dependent phosphatidate phosphatase catalyzes the conversion of phosphatidic acid into diacylglycerol. Last, the enzyme diacylglycerol O-acyltransferase synthesizes triacylglycerol from diacylglycerol and a fatty acyl-CoA.

Proteins
Glycerol-3-phosphate dehydrogenase [NAD(+)], cytoplasmic (Gpd1, P13707); Glycerol-3-phosphate dehydrogenase [NAD(+)], cytoplasmic (Gpd1, Q5DTS5); Glycerol-3-phosphate acyltransferase; 1-acyl-sn-glycerol-3-phosphate acyltransferase

Genes in the diagram
Gpam, Agpat1, Lpin1, Dgat1

Metabolites
Anteisopentacosanoyl-CoA; Coenzyme A; DG(20:0/a-25:0/0:0); Dihydroxyacetone phosphate; Eicosanoyl-CoA; Glycerol 3-phosphate; Hydrogen Ion; LysoPA(20:0/0:0); NAD; NADH; PA(20:0/a-25:0); Pentadecanoyl-CoA; Phosphate; TG(20:0/a-25:0/15:0); Water

Reactions among these elements
1. Dihydroxyacetone phosphate + NADH => Glycerol 3-phosphate + NAD; catalyst: Glycerol-3-phosphate dehydrogenase [NAD(+)], cytoplasmic (Gpd1)
2. Eicosanoyl-CoA + Glycerol 3-phosphate => Coenzyme A + LysoPA(20:0/0:0); catalyst: Glycerol-3-phosphate acyltransferase (Gpam)
3. LysoPA(20:0/0:0) + Anteisopentacosanoyl-CoA => Coenzyme A + PA(20:0/a-25:0); catalyst: 1-Acyl-sn-glycerol-3-phosphate acyltransferase (Agpat2)
4. PA(20:0/a-25:0) + Water => DG(20:0/a-25:0/0:0) + Phosphate; catalyst: Phosphatidate phosphatase (Lpin1)
5. DG(20:0/a-25:0/0:0) + Pentadecanoyl-CoA => TG(20:0/a-25:0/15:0) + Coenzyme A; catalyst: Diacylglycerol O-acyltransferase

References
PMID 3027100, PMID 3755721, PMID 3015943, PMID 1721057, PMID 16682971, PMID 16141072, PMID 9299423, PMID 14656967, PMID 15367102, PMID 11792863, PMID 11138012, PMID 9789033